MetaCyc:gluconeogenesis I in an organism or community that the file does not name
Subsystem of Model Exported from COBRA Toolbox (emilpaulitz/PCM), a genome-scale metabolic model of an organism or community that the file does not name. It holds 11 reactions and 22 genes.

- NADP+ + Malate -> NADPH + CO2, carbon dioxide + Pyruvate in the chloroplast. (S)-Malate:NADP+ oxidoreductase(oxaloacetate-decarboxylating) (EC 1.1.1.40), encoded by T459_11025 or lcl_AYRZ02000008.1_prot_PHT74230.1_412.
- H2O, water + Adenosine 5-triphosphate + Pyruvate -> Orthophosphate + Adenosine 5-monophosphate + Phosphoenolpyruvate + 2 H+, proton in the chloroplast. ATP:pyruvate,water phosphotransferase (EC 2.7.9.2), encoded by GRMZM2G412611_T01.CDS. Evidence and GPR from Uniprot or BRENDA
- 2-Phosphoglycerate <-> H2O, water + Phosphoenolpyruvate in the chloroplast. 2-phospho-D-glycerate hydro-lyase (phosphoenolpyruvate-forming) (EC 4.2.1.11), encoded by lcl_AYRZ02000003.1_prot_PHT88221.1_3100.
- H2O, water + Fructose 1,6-bisphosphate -> Orthophosphate + 2 H+, proton + D-Fructose 6-phosphate in the chloroplast. D-Fructose-1,6-bisphosphate 1-phosphohydrolase (EC 3.1.3.11), encoded by T459_23150 or T459_25306 or lcl_AYRZ02000009.1_prot_PHT72365.1_802.
- NAD+ + Malate <-> NADH + Oxaloacetate + H+, proton in the chloroplast. (S)-malate:NAD+ oxidoreductase (EC 1.1.1.37), encoded by T459_07602 or T459_10458.
- NAD+ + Orthophosphate + Glyceraldehyde 3-phosphate <-> NADH + H+, proton + 3-Phospho-D-glyceroyl phosphate in the chloroplast. D-glyceraldehyde-3-phosphate:NAD+ oxidoreductase (phosphorylating) (EC 1.2.1.12, 1.2.1.59), encoded by T459_24615.
- Fructose 1,6-bisphosphate <-> 4 H+, proton + Dihydroxyacetone phosphate + Glyceraldehyde 3-phosphate in the chloroplast. D-fructose-1,6-bisphosphate D-glyceraldehyde-3-phosphate-lyase (glycerone-phosphate-forming) (EC 4.1.2.13), encoded by T459_01409 or T459_04259 or T459_06243 or T459_26752 or lcl_AYRZ02000001.1_prot_PHT93527.1_1409 or lcl_AYRZ02000002.1_prot_PHT89146.1_193 or lcl_AYRZ02000002.1_prot_PHT91130.1_2177 or lcl_AYRZ02000011.1_prot_PHT67265.1_86.
- Glyceraldehyde 3-phosphate <-> Dihydroxyacetone phosphate in the chloroplast. D-glyceraldehyde-3-phosphate aldose-ketose-isomerase (EC 5.3.1.1), no gene assigned.
- Adenosine 5-triphosphate + 3-Phosphoglycerate <-> Adenosine 5-diphosphate + 3-Phospho-D-glyceroyl phosphate in the chloroplast. ATP:3-phospho-D-glycerate 1-phosphotransferase (EC 2.7.2.3), encoded by lcl_AYRZ02000007.1_prot_PHT77520.1_2445 or lcl_AYRZ02000007.1_prot_PHT77521.1_2446.
- alpha-D-Glucose 6-phosphate <-> D-Fructose 6-phosphate in the chloroplast. alpha-D-Glucose 6-phosphate ketol-isomerase (EC 5.3.1.9), encoded by T459_12781.
- 2-Phosphoglycerate <-> 3-Phosphoglycerate in the chloroplast. D-phosphoglycerate 2,3-phosphomutase (EC 5.4.2.11, 5.4.2.12), encoded by lcl_AYRZ02000004.1_prot_PHT84180.1_1567.